SRR9275004.asm1 (Gibbons-Lab/2021_microbiome_course_data): Galactose metabolism
Organism: an organism or community that the file does not name
3 reactions and 2 genes.
The model file names no subsystems; reactions are grouped by the subsystem or pathway that their identifiers have in BiGG, VMH, KEGG or MetaCyc, so a group may be only a fragment of its pathway.

1. Galactose-6-phosphate isomerase (GAL6PI)
   D-Galactose 6-phosphate <=> D-Tagatose 6-phosphate  (cytosol)

2. Galactose 1 phosphate uridylyltransferase (GALT), EC 2.7.7.10, 2.7.7.64
   Alpha-D-Galactose 1-phosphate + H+ + UTP <=> Diphosphate + UDPgalactose  (cytosol)
   Genes: k141_71_93

3. Raffinose galactohydrolase (RAFGH), EC 3.2.1.22
   H2O + Raffinose => D-Galactose + Sucrose  (cytosol)
   Genes: k141_4_17

Genes: k141_71_93, k141_4_17